Gut microbiome atlas model msp_0845: Glycerolipid metabolism
Organism: [Clostridium] sp. CAG:440 (metagenomic species pangenome msp_0845)
7 reactions.
The model file names no subsystems; reactions are grouped by the subsystem or pathway that their identifiers have in BiGG, VMH, KEGG or MetaCyc, so a group may be only a fragment of its pathway.

- NADH + H+ + D-Glyceraldehyde => NAD + Glycerol in the cytosol. Glycerol:NAD+ oxidoreductase (EC 1.1.1.1, 1.1.1.2, 1.1.1.21, 1.1.1.72), no gene assigned.
- NADPH + H+ + D-Glyceraldehyde => NADP + Glycerol in the cytosol. Glycerol:NADP+ oxidoreductase (EC 1.1.1.1, 1.1.1.2, 1.1.1.21, 1.1.1.72), no gene assigned.
- Glycerol-3-phosphate + Acyl-CoA => CoA + 1-Acyl-sn-glycerol 3-phosphate in the cytosol. acyl-CoA:sn-glycerol-3-phosphate 1-O-acyltransferase (EC 2.3.1.15), no gene assigned.
- 1-Acyl-sn-glycerol 3-phosphate + Acyl-CoA => CoA + 1,2-diacyl-sn-glycerol 3-phosphate in the cytosol. 1-acylglycerol-3-phosphate O-acyltransferase (EC 2.3.1.51), no gene assigned.
- ATP + 1,2-Diacyl-sn-glycerol => ADP + 1,2-diacyl-sn-glycerol 3-phosphate in the cytosol. ATP:1,2-diacylglycerol 3-phosphotransferase (EC 2.7.1.107), no gene assigned.
- UDP-glucose + 1,2-Diacyl-sn-glycerol <=> UDP + Glcbeta1->3acyl2Gro in the cytosol. UDPglucose:1,2-diacylglycerol 3-D-glucosyltransferase (EC 2.4.1.157), no gene assigned.
- UDP-glucose + Glcbeta1->3acyl2Gro <=> UDP + Diglucosyl-diacylglycerol in the cytosol. Diglucosyl diacylglycerol synthase (EC 2.4.1.-), no gene assigned.